One subsystem of Path2Models BMID000000142595, a genome-scale metabolic model of Streptococcus dysgalactiae subsp. equisimilis (strain ATCC 12394 / D166B): 3 reactions and 3 genes.
The model assigns no subsystems; reactions are grouped by the KEGG pathway of their KEGG reaction, so a group may be only a fragment of its pathway. Arrows are two-way because the pipeline did not curate directions.

reaction | equation | compartment | EC | gene rule | PMID
Succinate-semialdehyde:NADP+ oxidoreductase | 2 H(+) + succinate(2-) + NADPH <-> 4-oxobutanoate + H2O + NADP(+) | intracellular | 1.2.1.16, 1.2.1.79 | SDE12394_06310 | -
Succinate-semialdehyde:NAD+ oxidoreductase | 2 H(+) + NADH(2-) + succinate(2-) <-> 4-oxobutanoate + H2O + NAD(+) | intracellular | 1.2.1.16, 1.2.1.24 | SDE12394_06310 | -
3,4-dihydroxyphenylethyleneglycol:NAD+ oxidoreductase | 3,4-dihydroxyphenylethyleneglycol + NAD(+) <-> H(+) + NADH(2-) + 3,4-dihydroxymandelaldehyde | intracellular | 1.1.1.1 | SDE12394_00225 or SDE12394_00230 | -

Genes: SDE12394_06310, SDE12394_00225, SDE12394_00230

Subsystem: Tyrosine metabolism